One subsystem of 1089544.3 (emmamglass/ProbioticsAndWomensHealth), a genome-scale metabolic model of Amycolatopsis benzoatilytica AK 16/65: 16 reactions and 56 genes.
The model file names no subsystems; reactions are grouped by the subsystem or pathway that their identifiers have in BiGG, VMH, KEGG or MetaCyc, so a group may be only a fragment of its pathway.
Gene identifiers with a prefix, such as hlc:CHINAEXTREME17700, appear to be sequence matches in KEGG and can belong to other species.

1. cis-1,3-Dichloropropene chlorohydrolase, EC 3.8.1.5
   cis-1,3-Dichloropropene + H2O <-> H+ + Cl- + cis-3-Chloro-2-propene-1-ol  (cytosol)
   Genes: hlc:CHINAEXTREME17700 or amyc:CU254_40220 or nou:Natoc_3241 or dia:Dtpsy_1592 or mnr:ACZ75_23670

2. 1,2-Dichloroethane halidohydrolase, EC 3.8.1.5
   Dutch liquid + H2O <-> 2-Chloroethanol + H+ + Cl-  (cytosol)
   Genes: hlc:CHINAEXTREME17700 or amyc:CU254_40220 or nou:Natoc_3241 or dia:Dtpsy_1592 or mnr:ACZ75_23670

3. trans-1,3-Dichloropropene chlorohydrolase, EC 3.8.1.5
   trans-1,3-Dichloropropene + H2O <-> trans-3-Chloro-2-propene-1-ol + H+ + Cl-  (cytosol)
   Genes: hlc:CHINAEXTREME17700 or amyc:CU254_40220 or nou:Natoc_3241 or dia:Dtpsy_1592 or mnr:ACZ75_23670

4. rxn03792, EC 1.97.1.8
   H+ + TCE <-> cis-1,2-Dichloroethene + Cl-  (cytosol)
   Genes: smul:SMUL_1531

5. rxn03791, EC 1.97.1.8
   H+ + TCE <-> trans-1,2-Dichloroethene + Cl-  (cytosol)
   Genes: smul:SMUL_1531

6. rxn03790, EC 1.97.1.8
   PCE + H+ <-> TCE + Cl-  (cytosol)
   Genes: smul:SMUL_1531

7. 2-Chloroethanol:Cytochrome C Oxidoreductase, EC 1.1.2.8
   Pyrroloquinoline-quinone + 2-Chloroethanol -> 2-Chloroethanal + PQQH2  (cytosol)
   Genes: psee:FRP1_13300

8. Chloroacetaldehyde:NAD+ oxidoreductase, EC 1.2.1.-, 1.2.1.3
   2-Chloroethanal + H2O + NAD <-> Chloroacetic acid + NADH + 2 H+  (cytosol)
   Genes: amyc:CU254_02975 or bof:FQV39_05435 or amq:AMETH_3200 or psul:AU252_01555 or tfu:Tfu_0744 or gru:GCWB2_03205 or amd:AMED_1401 or pdx:Psed_2161 or amyy:YIM_23080 or nml:Namu_1348 or sco:SCO5679 or rop:ROP_pROB01-04030 or art:Arth_2001 or paut:Pdca_29420 or cnc:CNE_BB1p05400

9. cis-3-Chloro-2-propene-1-ol:NAD+ oxidoreductase, EC 1.1.1.1
   cis-3-Chloro-2-propene-1-ol + NAD <-> cis-3-Chloroallyl aldehyde + NADH + H+  (cytosol)
   Genes: amd:AMED_8391 or bgf:BC1003_2132 or amd:AMED_3450 or sai:Saci_2126 or gym:GYMC10_3212 or req:REQ_29010 or ret:RHE_CH00460 or hma:pNG7103 or toy:FO059_07865 or myn:MyAD_23420 or plat:C6W10_00715 or bul:BW21_1944 or amd:AMED_7375 or mwa:E4K62_17995 or std:SPPN_10495 or cgl:NCgl0219 or rha:RHA1_ro11170 or tvo:TVG1348694 or msm:MSMEG_6616 or nzo:SAMEA4504057_0298 or paut:Pdca_29430 or bxe:Bxe_B2518 or amyc:CU254_15355 or sen:SACE_2379

10. rxn06890, EC 1.2.1.3
   H2O + cis-3-Chloroallyl aldehyde -> cis-3-Chloroacrylic acid + 3 H+  (cytosol)
   Genes: amyc:CU254_02975 or bof:FQV39_05435 or amq:AMETH_3200 or psul:AU252_01555 or tfu:Tfu_0744 or gru:GCWB2_03205 or amd:AMED_1401 or pdx:Psed_2161 or amyy:YIM_23080 or nml:Namu_1348 or sco:SCO5679 or rop:ROP_pROB01-04030 or art:Arth_2001 or paut:Pdca_29420 or cnc:CNE_BB1p05400

11. acetaldehyde hydro-lyase, EC 4.2.1.112
   Ethyne + H2O -> Acetaldehyde  (cytosol)
   Genes: pef:A7E78_00110

12. Formaldehyde dehydrogenase, EC 1.2.1.46
   H2O + NAD + Formaldehyde <-> NADH + Formate + 2 H+  (cytosol)
   Genes: amd:AMED_6561

13. Formaldehyde:formaldehyde oxidoreductase, EC 1.2.98.1, 1.2.99.4
   H2O + 2 Formaldehyde -> Formate + H+ + Methanol  (cytosol)
   Genes: phw:G7075_01320

14. Reduced Ferredoxin:Acetylene Oxidoreductase (Atp-Hydrolysing), EC 1.18.6.1
   H2O + ATP + H+ + Ethyne + Reducedferredoxin <-> ADP + Phosphate + Ethylene + Oxidizedferredoxin  (cytosol)
   Genes: rva:Rvan_3556 or mmq:MmarC5_1528 or dku:Desku_2205

15. rxn03744, EC 1.14.13.69
   Ethylene + NADH + O2 + H+ -> Ethylene oxide + H2O + NAD  (cytosol)
   Genes: nca:Noca_4807 or nca:Noca_4806 or msa:Mycsm_01889

16. ethylene oxide hydrolase, EC 3.3.2.10
   1,2-Ethanediol -> H2O + Ethylene oxide  (cytosol)
   Genes: tbh:Tbon_07320

Subsystem: Chloroalkane and chloroalkene degradation